# Nitrogen cycle - Adhaeretor mobilis
KEGG pathway amob01310
Organism: Adhaeretor mobilis (Prokaryotes > Bacteria > Planctomycetota > Adhaeretor)
The steps and any description are KEGG's general ones. This genome's genes are matched to them by orthology.
Class: Pathway map

Dissimilatory nitrate reduction, nitrate => ammonia (module M00530, complete in this genome):
1. Nitrate => Nitrite. Nitrite + Acceptor + H2O <=> Nitrate + Reduced acceptor (R00798, EC 1.7.99.-). Catalysed by nitrate reductase (cytochrome): napA (HG15A2_20810); nitrate reductase (cytochrome), electron transfer subunit: HG15A2_20820. Alternatively: 2 Ferrocytochrome + Nitrate <=> 2 Ferricytochrome + Nitrite + H2O (R03071, EC 1.9.6.1). Catalysed by nitrate reductase (cytochrome): napA.
2. Nitrite => Ammonia. Ammonia + 3 NAD+ + 2 H2O <=> Nitrite + 3 NADH + 3 H+ (R00787, EC 1.7.1.15). Catalysed by nitrite reductase (NADH) large subunit: nasD (HG15A2_02890). Alternatively: Ammonia + 2 H2O + 6 Ferricytochrome c <=> Nitrite + 6 Ferrocytochrome c + 6 H+ (R05712, EC 1.7.2.2). Catalysed by nitrite reductase (cytochrome c-552): nrfA (HG15A2_35790); cytochrome c nitrite reductase small subunit: nrfH (HG15A2_35800).

Modules complete in this genome:
  Dissimilatory nitrate reduction, nitrate => ammonia (M00530)
